Tyrosine metabolism in Lactobacillus crispatus
Subsystem of Lactobacillus crispatus strain UMNLC12 (Tjmoutinho/Lactobacillus), a genome-scale metabolic model of Lactobacillus crispatus. It holds 4 reactions and 3 genes.
The model file names no subsystems; reactions are grouped by the subsystem or pathway that their identifiers have in BiGG, VMH, KEGG or MetaCyc, so a group may be only a fragment of its pathway.

1. L-tyrosine carboxy-lyase (tyramine-forming), EC 4.1.1.25, 4.1.1.28
   H+ + L-Tyrosine -> CO2 + Tyramine  (cytosol)
   Genes: 47770__SBML_DOTNSBML_DOT__peg_._1240

2. 3,4-Dihydroxy-L-phenylalanine carboxy-lyase, EC 4.1.1.25, 4.1.1.28
   H+ + L-Dopa <-> CO2 + Dopamine  (cytosol)
   Genes: 47770__SBML_DOTNSBML_DOT__peg_._1240

3. 4-Hydroxyphenylpyruvate:oxygen oxidoreductase (decarboxylating), EC 1.2.3.13
   O2 + 2 p-hydroxyphenylpyruvate <-> 2 CO2 + 2 4-Hydroxyphenylacetate  (cytosol)
   Genes: 47770__SBML_DOTNSBML_DOT__peg_._412

4. 3,4-Dihydroxyphenylethyleneglycol:NAD+ oxidoreductase, EC 1.1.1.1
   NAD + 3,4-Dihydroxyphenylethyleneglycol <-> NADH + H+ + 3,4-Dihydroxymandelaldehyde  (cytosol)
   Genes: 47770__SBML_DOTNSBML_DOT__peg_._1167

Genes: 47770__SBML_DOTNSBML_DOT__peg_._1240, 47770__SBML_DOTNSBML_DOT__peg_._412, 47770__SBML_DOTNSBML_DOT__peg_._1167